Phenylalanine, tyrosine and tryptophan biosynthesis - Cupriavidus sp. Agwp_2
KEGG pathway cupa00400
Organism: Cupriavidus sp. Agwp_2 (Prokaryotes > Bacteria > Betaproteobacteria > Cupriavidus)
The steps and any description are KEGG's general ones. This genome's genes are matched to them by orthology.
Class: Metabolism > Amino acid metabolism

[Shikimate pathway, phosphoenolpyruvate + erythrose-4P => chorismate (module M00022, complete in this genome)]
1. Phosphoenolpyruvate + D-Erythrose 4-phosphate => 2-Dehydro-3-deoxy-D-arabino-heptonate 7-phosphate. Phosphoenolpyruvate + D-Erythrose 4-phosphate + H2O <=> 2-Dehydro-3-deoxy-D-arabino-heptonate 7-phosphate + Orthophosphate (R01826, EC 2.5.1.54). Catalysed by 3-deoxy-7-phosphoheptulonate synthase: aroG (LPA45_05135), LPA45_27785.
2. 2-Dehydro-3-deoxy-D-arabino-heptonate 7-phosphate => 3-Dehydroquinate. 2-Dehydro-3-deoxy-D-arabino-heptonate 7-phosphate <=> 3-Dehydroquinate + Orthophosphate (R03083, EC 4.2.3.4). Catalysed by 3-dehydroquinate synthase: aroB (LPA45_16200).
3. 3-Dehydroquinate <=> 3-Dehydroshikimate. 3-Dehydroquinate <=> 3-Dehydroshikimate + H2O (R03084, EC 4.2.1.10). Catalysed by 3-dehydroquinate dehydratase II: aroQ (LPA45_14725), aroQ (LPA45_29490).
4. 3-Dehydroshikimate <=> Shikimate. Shikimate + NADP+ <=> 3-Dehydroshikimate + NADPH + H+ (R02413, EC 1.1.1.25). Catalysed by shikimate dehydrogenase: aroE (LPA45_14680).
5. Shikimate => Shikimate 3-phosphate. ATP + Shikimate <=> ADP + Shikimate 3-phosphate (R02412, EC 2.7.1.71). Catalysed by shikimate kinase: LPA45_16205.
6. Shikimate 3-phosphate <=> 5-O-(1-Carboxyvinyl)-3-phosphoshikimate. Phosphoenolpyruvate + Shikimate 3-phosphate <=> Orthophosphate + 5-O-(1-Carboxyvinyl)-3-phosphoshikimate (R03460, EC 2.5.1.19). Catalysed by 3-phosphoshikimate 1-carboxyvinyltransferase: aroA (LPA45_03885).
7. 5-O-(1-Carboxyvinyl)-3-phosphoshikimate => Chorismate. 5-O-(1-Carboxyvinyl)-3-phosphoshikimate <=> Chorismate + Orthophosphate (R01714, EC 4.2.3.5). Catalysed by chorismate synthase: aroC (LPA45_05900).

[Tryptophan biosynthesis, chorismate => tryptophan (module M00023, complete in this genome)]
1. Chorismate => Anthranilate. Chorismate + Ammonia <=> Anthranilate + Pyruvate + H2O (R00985, EC 4.1.3.27). Catalysed by anthranilate synthase component I: trpE (LPA45_15520); anthranilate synthase component II: LPA45_15525. Alternatively: Chorismate + L-Glutamine <=> Anthranilate + Pyruvate + L-Glutamate (R00986, EC 4.1.3.27). Catalysed by anthranilate synthase component I: trpE; anthranilate synthase component II: LPA45_15525.
2. Anthranilate <=> N-(5-Phospho-D-ribosyl)anthranilate. N-(5-Phospho-D-ribosyl)anthranilate + Diphosphate <=> Anthranilate + 5-Phospho-alpha-D-ribose 1-diphosphate (R01073, EC 2.4.2.18). Catalysed by anthranilate phosphoribosyltransferase: trpD (LPA45_15530).
3. N-(5-Phospho-D-ribosyl)anthranilate <=> 1-(2-Carboxyphenylamino)-1-deoxy-D-ribulose 5-phosphate (R03509, EC 5.3.1.24). Catalysed by phosphoribosylanthranilate isomerase: LPA45_12045.
4. 1-(2-Carboxyphenylamino)-1-deoxy-D-ribulose 5-phosphate <=> Indoleglycerol phosphate. 1-(2-Carboxyphenylamino)-1-deoxy-D-ribulose 5-phosphate <=> Indoleglycerol phosphate + CO2 + H2O (R03508, EC 4.1.1.48). Catalysed by indole-3-glycerol phosphate synthase: trpC (LPA45_15535).
5. Indoleglycerol phosphate <=> L-Tryptophan. L-Serine + Indoleglycerol phosphate <=> L-Tryptophan + D-Glyceraldehyde 3-phosphate + H2O (R02722, EC 4.2.1.20). Catalysed by tryptophan synthase alpha chain: trpA (LPA45_12030); tryptophan synthase beta chain: trpB (LPA45_12040).

[Phenylalanine biosynthesis, chorismate => phenylpyruvate => phenylalanine (module M00024, complete in this genome)]
1. Chorismate <=> Prephenate (R01715, EC 5.4.99.5). Catalysed by chorismate mutase / prephenate dehydratase: pheA (LPA45_03870).
2. Prephenate => Phenylpyruvate. Prephenate <=> Phenylpyruvate + H2O + CO2 (R01373, EC 4.2.1.51). Catalysed by chorismate mutase / prephenate dehydratase: pheA.
3. Phenylpyruvate <=> L-Phenylalanine. L-Phenylalanine + 2-Oxoglutarate <=> Phenylpyruvate + L-Glutamate (R00694, EC 2.6.1.1, 2.6.1.57, 2.6.1.9). Catalysed by aspartate aminotransferase: LPA45_07320; histidinol-phosphate aminotransferase: hisC (LPA45_03875), hisC (LPA45_16105); aromatic-amino-acid transaminase: LPA45_05280, LPA45_21655.

[Tyrosine biosynthesis, chorismate => HPP => tyrosine (module M00025, complete in this genome)]
1. Chorismate <=> Prephenate. Reaction R01715 (pheA), as in step 1 of module M00024.
2. Prephenate <=> 3-(4-Hydroxyphenyl)pyruvate. Prephenate + NAD+ <=> 3-(4-Hydroxyphenyl)pyruvate + CO2 + NADH + H+ (R01728, EC 1.3.1.12). Catalysed by prephenate dehydrogenase: LPA45_03880.
3. 3-(4-Hydroxyphenyl)pyruvate <=> L-Tyrosine. L-Tyrosine + 2-Oxoglutarate <=> 3-(4-Hydroxyphenyl)pyruvate + L-Glutamate (R00734, EC 2.6.1.1, 2.6.1.57, 2.6.1.9). Catalysed by aspartate aminotransferase: LPA45_07320; histidinol-phosphate aminotransferase: hisC; aromatic-amino-acid transaminase: LPA45_05280, LPA45_21655.

[Further reactions]
  Prephenate => L-Arogenate. Oxaloacetate + L-Arogenate <=> L-Aspartate + Prephenate (R01731, EC 2.6.1.57). Catalysed by aromatic-amino-acid transaminase: LPA45_05280, LPA45_21655.
  L-Arogenate => L-Phenylalanine. L-Arogenate <=> L-Phenylalanine + H2O + CO2 (R00691, EC 4.2.1.51). Catalysed by chorismate mutase / prephenate dehydratase: pheA.
  Indoleglycerol phosphate <=> Indole. Indoleglycerol phosphate <=> Indole + D-Glyceraldehyde 3-phosphate (R02340, EC 4.2.1.20). Catalysed by tryptophan synthase alpha chain: trpA; tryptophan synthase beta chain: trpB.
  Indole => L-Tryptophan. L-Serine + Indole <=> L-Tryptophan + H2O (R00674, EC 4.2.1.20). Catalysed by tryptophan synthase alpha chain: trpA; tryptophan synthase beta chain: trpB.
  L-Phenylalanine => L-Tyrosine. Tetrahydrobiopterin + L-Phenylalanine + Oxygen <=> Dihydrobiopterin + L-Tyrosine + H2O (R01795, EC 1.14.16.1). Catalysed by phenylalanine-4-hydroxylase: phhA (LPA45_17450).

[Modules complete in this genome]
  Shikimate pathway, phosphoenolpyruvate + erythrose-4P => chorismate (M00022)
  Tryptophan biosynthesis, chorismate => tryptophan (M00023)
  Phenylalanine biosynthesis, chorismate => phenylpyruvate => phenylalanine (M00024)
  Tyrosine biosynthesis, chorismate => HPP => tyrosine (M00025)
